Energy Production and Conversion in an organism or community that the file does not name
Subsystem of SRR9220565.asm1 (Gibbons-Lab/2021_microbiome_course_data), a genome-scale metabolic model of an organism or community that the file does not name. It holds 11 reactions and 9 genes.
The model file names no subsystems; reactions are grouped by the subsystem or pathway that their identifiers have in BiGG, VMH, KEGG or MetaCyc, so a group may be only a fragment of its pathway.

1. Salicin 6-phosphate glucohydrolase (6PHBG2)
   H2O + Salicin 6-phosphate ⇌ 2-(Hydroxymethyl)phenol + Beta D glucose 6 phosphate  (cytosol)
   Genes: k141_153_38

2. Acylphosphatase (2) (ACYP_3)
   Acetyl phosphate + H2O → Acetate + H+ + Phosphate  (cytosol)
   Genes: k141_29_60

3. Acetyl-CoA synthetase (ACS_1)
   Acetate + ATP + CoA → Acetyl-CoA + AMP + Diphosphate  (cytosol)
   Genes: k141_203_63

4. Isocitrate:NADP+ oxidoreductase (decarboxylating) (ICITRED)
   Isocitrate + NADP+ ⇌ H+ + NADPH + Oxalosuccinate  (cytosol)
   Genes: k141_10_103

5. Oxalosuccinate carboxy-lyase (2-oxoglutarate-forming) (OSUCCL)
   H+ + Oxalosuccinate → 2-Oxoglutarate + CO2  (cytosol)
   Genes: k141_10_103

6. Lactate-quinone oxidoreductase (L_LACD3_1)
   L-Lactate + Menaquinone 7 → Menaquinol 7 + Pyruvate  (cytosol)
   Genes: k141_118_65

7. Pyruvate:menaquinone oxidoreductase (POX3)
   H2O + Menaquinone 7 + Pyruvate → Acetate + CO2 + Menaquinol 7  (cytosol)
   Genes: k141_54_34

8. Malate dehydrogenase (menaquinone 7 as acceptor) (MDH3_1)
   L-Malate + Menaquinone 7 → Menaquinol 7 + Oxaloacetate  (cytosol)
   Genes: k141_118_65

9. Phosphofructokinase (s7p) (PFK_4)
   ATP + Sedoheptulose 7-phosphate → ADP + Sedoheptulose 1,7-bisphosphate + H+  (cytosol)
   Genes: k141_171_52

10. Glyceraldehyde-3-phosphate dehydrogenase (GAPD_1)
   Glyceraldehyde 3-phosphate + NAD+ + Phosphate → 3-Phospho-D-glyceroyl phosphate + NADH + H+  (cytosol)
   Genes: k141_69_31

11. Glyceraldehyde-3-phosphate dehydrogenase (NADP) (GAPDy)
   3-Phospho-D-glyceroyl phosphate + NADPH + H+ → Glyceraldehyde 3-phosphate + NADP+ + Phosphate  (cytosol)
   Genes: k141_153_65